KBase model GCF_000341345.1: Naphthalene degradation
Organism: Corynebacterium halotolerans YIM 70093 = DSM 44683
3 reactions and 2 genes.
The model file names no subsystems; reactions are grouped by the subsystem or pathway that their identifiers have in BiGG, VMH, KEGG or MetaCyc, so a group may be only a fragment of its pathway.

- NADH + O2 + 2 H+ + 3-Methylsalicylate -> H2O + NAD + CO2 + 3-Methylcatechol in the cytosol. salicylate,NADH:oxygen oxidoreductase (1-hydroxylating,decarboxylating) (EC 1.14.13.1), encoded by A605_RS07845 and A605_RS05265.
- NADH + O2 + 2 H+ + m-Cresotic acid -> H2O + NAD + CO2 + 4-Methylcatechol in the cytosol. salicylate,NADH:oxygen oxidoreductase (1-hydroxylating,decarboxylating) (EC 1.14.13.1), encoded by A605_RS07845 and A605_RS05265.
- NADH + O2 + 2 H+ + 4-Hydroxymethylsalicylate -> H2O + NAD + CO2 + 4-Hydroxymethylcatechol in the cytosol. salicylate,NADH:oxygen oxidoreductase (1-hydroxylating,decarboxylating) (EC 1.14.13.1), encoded by A605_RS07845 and A605_RS05265.

Genes: A605_RS07845, A605_RS05265